Path2Models BMID000000141998: Tryptophan metabolism
Organism: Drosophila melanogaster
43 reactions and 30 genes.
The model assigns no subsystems; reactions are grouped by the KEGG pathway of their KEGG reaction, so a group may be only a fragment of its pathway. Arrows are two-way because the pipeline did not curate directions.

1. (S)-3-Hydroxybutanoyl-CoA hydro-lyase, EC 4.2.1.-, 4.2.1.116, 4.2.1.17, 4.2.1.55
   H2O + crotonoyl-CoA(4-) ⇌ (S)-3-hydroxybutanoyl-CoA(4-)  (intracellular)
   Genes: Mtpalpha [Dmel_CG4389] or Echs1 [Dmel_CG6543]

2. Acetyl-CoA:acetyl-CoA C-acetyltransferase, EC 2.3.1.16, 2.3.1.9
   CoA + acetoacetyl-CoA(4-) ⇌ 2 acetyl-CoA(4-)  (intracellular)
   Genes: Acat1 [Dmel_CG10932] or Acat2 [Dmel_CG9149]

3. Acetyl-CoA:aralkylamine N-acetyltransferase, EC 2.3.1.5, 2.3.1.87
   H(+) + CoA + N-acetylserotonin ⇌ acetyl-CoA(4-) + serotonin  (intracellular)
   Genes: speck [Dmel_CG3318] or MetaCyc_FBGN0019643_MONOMER

4. 5-Hydroxy-L-tryptophan decarboxy-lyase, EC 4.1.1.28
   H(+) + 5-hydroxy-L-tryptophan zwitterion ⇌ CO(2) + serotonin  (intracellular)
   Genes: Ddc [Dmel_CG10697] or MetaCyc_FBGN0050446_MONOMER or MetaCyc_FBGN0050445_MONOMER or MetaCyc_FBGN0000422_MONOMER or MetaCyc_FBGN0000075_MONOMER or MetaCyc_FBGN0025466_MONOMER

5. Glutaryl-CoA:(acceptor) 2,3-oxidoreductase (decarboxylating), EC 1.3.8.6, 1.3.99.7
   CO(2) + crotonoyl-CoA(4-) + a reduced electron-transfer flavoprotein ⇌ Electron-transferring flavoprotein + glutaryl-CoA(5-)  (intracellular)
   Genes: CG9547 [Dmel_CG9547]

6. 2-oxoadipate dehydrogenase complex, EC 1.2.1.52, 1.2.4.2, 1.8.1.4, 2.3.1.61
   CoA + 2-oxoadipate(2-) + NAD(+) ⇌ NADH(2-) + CO(2) + glutaryl-CoA(5-)  (intracellular)
   Genes: Ogdh [Dmel_CG11661] or CG33791 [Dmel_CG33791]

7. 5-Hydroxykynurenamine decarboxy-lyase, EC 4.1.1.28
   H(+) + 5-hydroxy-L-kynurenine ⇌ CO(2) + 5-hydroxykynurenamine  (intracellular)
   Genes: Ddc [Dmel_CG10697]

8. L-Tryptophan decarboxy-lyase, EC 4.1.1.28
   H(+) + L-tryptophan zwitterion ⇌ CO(2) + tryptaminium  (intracellular)
   Genes: Ddc [Dmel_CG10697] or MetaCyc_FBGN0025466_MONOMER or MetaCyc_FBGN0050445_MONOMER or MetaCyc_FBGN0050446_MONOMER or MetaCyc_FBGN0000075_MONOMER or MetaCyc_FBGN0000422_MONOMER

9. L-tryptophan:oxygen 2-oxidoreductase (decarboxylating), EC 1.13.12.3
   dioxygen + L-tryptophan zwitterion ⇌ CO(2) + H2O + indole-3-acetamide  (intracellular)

10. 3-(indol-3-yl)pyruvate carboxy-lyase [(2-indol-3-yl)acetaldehyde-forming], EC 4.1.1.43, 4.1.1.74
   H(+) + 3-(indol-3-yl)pyruvate ⇌ CO(2) + indole-3-acetaldehyde  (intracellular)

11. L-Tryptophan:oxygen 2'-oxidoreductase (side-chain-cleaving), EC 1.13.99.3
   H(+) + dioxygen + L-tryptophan zwitterion ⇌ CO(2) + NH4(+) + 3-indoleglycolaldehyde  (intracellular)

12. 2-Amino-3-carboxymuconate semialdehyde carboxy-lyase, EC 4.1.1.45
   2 H(+) + cis,cis-2-amino-3-(3-oxoprop-1-enyl)but-2-enedioate ⇌ CO(2) + 2-aminomuconic 6-semialdehyde  (intracellular)

13. 2-Aminomuconate semialdehyde:NAD+ 6-oxidoreductase, EC 1.2.1.32
   H2O + 2-aminomuconic 6-semialdehyde + NAD(+) ⇌ 2 H(+) + NADH(2-) + 2-Aminomuconate  (intracellular)

14. R01937, EC 1.5.1.-
   H(+) + NADH(2-) + H2O + 2-Aminomuconate ⇌ NH4(+) + 2-oxoadipate(2-) + NAD(+)  (intracellular)

15. Indole-3-acetaldehyde:NAD+ oxidoreductase, EC 1.2.1.3
   H2O + indole-3-acetaldehyde + NAD(+) ⇌ 2 H(+) + NADH(2-) + indole-3-acetate  (intracellular)
   Genes: CG31075 [Dmel_CG31075] or Aldh [Dmel_CG3752] or Aldh7A1 [Dmel_CG9629]

16. indole-3-acetaldehyde:oxygen oxidoreductase, EC 1.2.3.7
   H2O + dioxygen + indole-3-acetaldehyde ⇌ H(+) + hydrogen peroxide + indole-3-acetate  (intracellular)

17. Indole-3-acetamide amidohydrolase, EC 3.5.1.4
   H2O + indole-3-acetamide ⇌ NH4(+) + indole-3-acetate  (intracellular)
   Genes: MetaCyc_FBGN0037906_MONOMER

18. 3-Indoleacetonitrile aminohydrolase, EC 3.5.5.1
   H(+) + indole-3-acetonitrile + 2 H2O ⇌ H(+) + NH4(+) + indole-3-acetate  (intracellular)
   Genes: MetaCyc_FBGN0037687_MONOMER or MetaCyc_FBGN0024945_MONOMER

19. Tryptamine:oxygen oxidoreductase(deaminating), EC 1.4.3.21, 1.4.3.22, 1.4.3.4
   H(+) + H2O + dioxygen + tryptaminium ⇌ H(+) + NH4(+) + hydrogen peroxide + indole-3-acetaldehyde  (intracellular)

20. indole-3-ethanol:NADP+ oxidoreductase, EC 1.1.1.-, 1.1.1.191, 1.1.1.2
   H(+) + indole-3-acetaldehyde + NADPH ⇌ tryptophol + NADP(+)  (intracellular)

21. L-Kynurenine,NADPH:oxygen oxidoreductase (3-hydroxylating), EC 1.14.13.9
   H2O + NADP(+) + 3-hydroxy-L-kynurenine zwitterion ⇌ H(+) + L-kynurenine zwitterion + dioxygen + NADPH  (intracellular)
   Genes: cn [Dmel_CG1555] or MetaCyc_FBGN0000337_MONOMER

22. N-Formyl-L-kynurenine amidohydrolase, EC 3.5.1.9
   H(+) + L-kynurenine zwitterion + formate ⇌ N-formyl-L-kynurenine zwitterion + H2O  (intracellular)
   Genes: KFase [Dmel_CG9542]

23. L-tryptophan:oxygen 2,3-oxidoreductase (decyclizing), EC 1.13.11.11, 1.13.11.52
   dioxygen + L-tryptophan zwitterion ⇌ N-formyl-L-kynurenine zwitterion  (intracellular)
   Genes: v [Dmel_CG2155]

24. L-Kynurenine:2-oxoglutarate aminotransferase, EC 2.6.1.7
   2-oxoglutarate + L-kynurenine zwitterion ⇌ 4-(2-aminophenyl)-2,4-dioxobutanoate + L-glutamate  (intracellular)
   Genes: Kyat [Dmel_CG6950] or MetaCyc_FBGN0037955_MONOMER

25. 3-Hydroxy-L-kynurenine:2-oxoglutarate aminotransferase, EC 2.6.1.7
   2-oxoglutarate + 3-hydroxy-L-kynurenine zwitterion ⇌ 4-(2-amino-3-hydroxyphenyl)-2,4-dioxobutanoate + L-glutamate  (intracellular)
   Genes: Kyat [Dmel_CG6950]

26. L-Tryptophan:2-oxoglutarate aminotransferase, EC 2.6.1.27
   2-oxoglutarate + L-tryptophan zwitterion ⇌ 3-(indol-3-yl)pyruvate + L-glutamate  (intracellular)

27. RXN-10139.c, EC 2.6.1.-, 2.6.1.99
   pyruvate + L-tryptophan zwitterion ⇌ 3-(indol-3-yl)pyruvate + L-alanine zwitterion  (intracellular)

28. 3-Hydroxy-L-kynurenine hydrolase, EC 3.7.1.3
   H2O + 3-hydroxy-L-kynurenine zwitterion ⇌ H(+) + L-alanine zwitterion + 3-hydroxyanthranilate  (intracellular)

29. R02670, EC 1.11.1.21, 1.11.1.6
   2 H(+) + 2 hydrogen peroxide + 2 superoxide + Cinnavalininate ⇌ 2 3-hydroxyanthranilate + 4 dioxygen  (intracellular)
   Genes: Cat [Dmel_CG6871] or CatB [Dmel_CG9314]

30. 3-Hydroxyanthranilate:oxygen 3,4-oxidoreductase (decyclizing), EC 1.13.11.6
   H(+) + cis,cis-2-amino-3-(3-oxoprop-1-enyl)but-2-enedioate ⇌ 3-hydroxyanthranilate + dioxygen  (intracellular)

31. anthranilate,FAD:oxygen oxidoreductase (3-hydroxylating), EC 1.14.14.8
   H(+) + H2O + 3-hydroxyanthranilate + FAD ⇌ H(+) + anthranilate + FADH2 + dioxygen  (intracellular)

32. N-Formylanthranilate amidohydrolase, EC 3.5.1.9
   H2O + N-formylanthranilate ⇌ H(+) + anthranilate + formate  (intracellular)
   Genes: KFase [Dmel_CG9542]

33. L-Kynurenine hydrolase, EC 3.7.1.3
   H2O + L-kynurenine zwitterion ⇌ H(+) + anthranilate + L-alanine zwitterion  (intracellular)

34. Aryl-formylamine amidohydrolase, EC 3.5.1.9
   H2O + 5-hydroxy-N-formylkynurenine ⇌ H(+) + 5-hydroxy-L-kynurenine + formate  (intracellular)
   Genes: KFase [Dmel_CG9542]

35. L-Tryptophan,tetrahydrobiopterin:oxygen oxidoreductase (5-hydroxylating), EC 1.14.16.4
   5,6,7,8-tetrahydrobiopterin + dioxygen + L-tryptophan zwitterion ⇌ H2O + D-erythro-7,8-dihydrobiopterin + 5-hydroxy-L-tryptophan zwitterion  (intracellular)
   Genes: Trhn [Dmel_CG9122]

36. 5-hydroxyindoleacetaldehyde:oxygen oxidoreductase, EC 1.2.3.1
   H(+) + (5-hydroxyindol-3-yl)acetate + hydrogen peroxide ⇌ (5-hydroxyindol-3-yl)acetaldehyde + H2O + dioxygen  (intracellular)
   Genes: CG31075 [Dmel_CG31075] or Aldh [Dmel_CG3752] or Aldh7A1 [Dmel_CG9629]

37. 5-Hydroxyindoleacetaldehyde:NAD+ oxidoreductase, EC 1.2.1.3
   2 H(+) + NADH(2-) + (5-hydroxyindol-3-yl)acetate ⇌ (5-hydroxyindol-3-yl)acetaldehyde + H2O + NAD(+)  (intracellular)
   Genes: CG31075 [Dmel_CG31075] or Aldh [Dmel_CG3752] or Aldh7A1 [Dmel_CG9629]

38. tryptamine,NADPH:oxygen oxidoreductase (N-hydroxylating), EC 1.14.13.-
   H2O + NADP(+) + N-hydroxyl-tryptamine ⇌ dioxygen + NADPH + tryptaminium  (intracellular)

39. L-tryptophan,NADPH:oxygen oxidoreductase (N-hydroxylating, decarboxylating), EC 1.14.13.125
   2 H(+) + 2 dioxygen + 2 NADPH + L-tryptophan zwitterion ⇌ 3-indoleacetaldoxime + CO(2) + 3 H2O + 2 NADP(+)  (intracellular)

40. N-hydroxyl-tryptamine oxidoreductase, EC 2.5.1.-
   2 H(+) + 3-indoleacetaldoxime ⇌ N-hydroxyl-tryptamine  (intracellular)

41. Indole-3-acetamide hydro-lyase, EC 4.2.1.84
   indole-3-acetamide ⇌ indole-3-acetonitrile + H2O  (intracellular)

42. R04293
   H2O + quinolinate(2-) ⇌ cis,cis-2-amino-3-(3-oxoprop-1-enyl)but-2-enedioate  (intracellular)

43. S-Adenosyl-L-homocysteine:N-acetylserotonin O-methyltransferase, EC 2.1.1.4
   H(+) + melatonin + S-adenosyl-L-homocysteine ⇌ S-adenosyl-L-methionine + N-acetylserotonin  (intracellular)